One subsystem of AGORA 1.03 Streptococcus parauberis KCTC 11537, a genome-scale metabolic model of Streptococcus parauberis KCTC 11537: 6 reactions and 8 genes.

reaction | equation | compartment | EC | gene rule | PMID
Hydroxymethylglutaryl CoA reductase (ir) | 2 H+ + Hydroxymethylglutaryl-CoA + 2 NADH -> CoA + (R)-mevalonate + 2 NAD+ | cytosol | - | g.3766.peg.2050 | -
Mevalonate Kinase (ATP) Cytosol | ATP + (R)-mevalonate -> (R)-5-phosphonatomevalonate(3-) + ADP + H+ | cytosol | - | g.3766.peg.2120 or (g.3766.peg.973 or g.3766.peg.162) | -
Phosphomevalonate Kinase, Cytosol | (R)-5-phosphonatomevalonate(3-) + ATP -> (R)-5-Diphosphomevalonate + ADP | cytosol | - | g.3766.peg.2151 | -
Diphosphomevalonate Decarboxylase, Cytosol | (R)-5-Diphosphomevalonate + ATP -> ADP + CO2 + Isopentenyl diphosphate + phosphate | cytosol | - | g.3766.peg.2023 | -
Isopentenyl-Diphosphate D-Isomerase | Isopentenyl diphosphate <-> Dimethylallyl diphosphate | cytosol | 5.3.3.2 | g.3766.peg.2289 | -
Hydroxymethylglutaryl CoA synthase | CoA + H+ + Hydroxymethylglutaryl-CoA <-> Acetoacetyl-CoA + Acetyl-CoA + H2O | cytosol | 2.3.3.10 | g.3766.peg.2188 | -

Genes: g.3766.peg.2023, g.3766.peg.2050, g.3766.peg.2188, g.3766.peg.2289, g.3766.peg.2120, g.3766.peg.973, g.3766.peg.162, g.3766.peg.2151

Subsystem: Squalene and cholesterol synthesis